One subsystem of bin35.mdl (vicru93/Community-scale-metabolic-modelling-in-AD), a genome-scale metabolic model of an organism or community that the file does not name: 3 reactions and 7 genes.
The model file names no subsystems; reactions are grouped by the subsystem or pathway that their identifiers have in BiGG, VMH, KEGG or MetaCyc, so a group may be only a fragment of its pathway.

reaction | equation | compartment | EC | gene rule | PMID
biotin-carboxyl-carrier-protein:carbon-dioxide ligase (ADP-forming) | ATP + H2CO3 + Holo-[carboxylase] -> ADP + Phosphate + H+ + Carboxybiotin-carboxyl-carrier protein | cytosol | 6.3.4.14 | bin35_IDBA_re-assembly_contigs.fa_assembly.RAST.CDS.1004 | -
fatty-acid--CoA ligase (hexadecenoate), peroxisomal | ATP + CoA + hexadecenoate -> PPi + AMP + Hexadecenoyl-CoA | cytosol | - | bin35_IDBA_re-assembly_contigs.fa_assembly.RAST.CDS.2565_mRNA and bin35_IDBA_re-assembly_contigs.fa_assembly.RAST.CDS.596 and bin35_IDBA_re-assembly_contigs.fa_assembly.RAST.CDS.596_mRNA and bin35_IDBA_re-assembly_contigs.fa_assembly.RAST.CDS.774_mRNA and bin35_IDBA_re-assembly_contigs.fa_assembly.RAST.CDS.2565 and bin35_IDBA_re-assembly_contigs.fa_assembly.RAST.CDS.774 | -
Palmitate:CoA ligase (AMP-forming) | ATP + CoA + Palmitate -> PPi + AMP + H+ + Palmitoyl-CoA | cytosol | 6.2.1.3 | bin35_IDBA_re-assembly_contigs.fa_assembly.RAST.CDS.2565_mRNA and bin35_IDBA_re-assembly_contigs.fa_assembly.RAST.CDS.596 and bin35_IDBA_re-assembly_contigs.fa_assembly.RAST.CDS.596_mRNA and bin35_IDBA_re-assembly_contigs.fa_assembly.RAST.CDS.774_mRNA and bin35_IDBA_re-assembly_contigs.fa_assembly.RAST.CDS.2565 and bin35_IDBA_re-assembly_contigs.fa_assembly.RAST.CDS.774 | -

Subsystem: Fatty acid biosynthesis